A KEGG organism pathway
Organism: Aminipila luticellarii (Prokaryotes > Bacteria > Clostridia > Aminipila)
Derived from the reference map by orthology, which does not show that the pathway is active here.

## Reaction sequence 1
1) Glycerone phosphate <=> D-Glyceraldehyde 3-phosphate. D-Glyceraldehyde 3-phosphate <=> Glycerone phosphate (R01015, EC 5.3.1.1). Catalysed by triosephosphate isomerase (TIM): EQM06_08300.
2) D-Glyceraldehyde 3-phosphate <=> 3-Phospho-D-glyceroyl phosphate. D-Glyceraldehyde 3-phosphate + Orthophosphate + NAD+ <=> 3-Phospho-D-glyceroyl phosphate + NADH + H+ (R01061, EC 1.2.1.12). Catalysed by glyceraldehyde 3-phosphate dehydrogenase (phosphorylating): gap (EQM06_08310), gap (EQM06_08355).
3) 3-Phospho-D-glyceroyl phosphate <=> 3-Phospho-D-glycerate. ATP + 3-Phospho-D-glycerate <=> ADP + 3-Phospho-D-glyceroyl phosphate (R01512, EC 2.7.2.3). Catalysed by phosphoglycerate kinase: EQM06_08305.
4) 3-Phospho-D-glycerate <=> 2-Phospho-D-glycerate. 2-Phospho-D-glycerate <=> 3-Phospho-D-glycerate (R01518, EC 5.4.2.12). Catalysed by 2,3-bisphosphoglycerate-independent phosphoglycerate mutase: EQM06_04095; 2,3-bisphosphoglycerate-independent phosphoglycerate mutase: EQM06_01375.
5) 2-Phospho-D-glycerate <=> Phosphoenolpyruvate. 2-Phospho-D-glycerate <=> Phosphoenolpyruvate + H2O (R00658, EC 4.2.1.11). Catalysed by enolase 1/2/3: EQM06_08295.
6) Phosphoenolpyruvate => Pyruvate. ATP + Pyruvate <=> ADP + Phosphoenolpyruvate (R00200, EC 2.7.1.40). Catalysed by pyruvate kinase: pyk (EQM06_12190).

## Reaction sequence 2
1) Oxaloacetate + Acetyl-CoA <=> Citrate. Citrate + CoA <=> Acetyl-CoA + H2O + Oxaloacetate (R00351, EC 2.3.3.5). Catalysed by 2-methylcitrate synthase: EQM06_09855, EQM06_11955.
2) Citrate => Isocitrate. Citrate <=> cis-Aconitate + H2O (R01325, EC 4.2.1.3). Catalysed by aconitate hydratase A / 2-methylisocitrate dehydratase: EQM06_08340. Then: Isocitrate <=> cis-Aconitate + H2O (R01900, EC 4.2.1.3). Catalysed by aconitate hydratase A / 2-methylisocitrate dehydratase: EQM06_08340. Alternatively: Citrate <=> Isocitrate (R01324, EC 4.2.1.3). Catalysed by aconitate hydratase A / 2-methylisocitrate dehydratase: EQM06_08340.
3) Isocitrate <=> 2-Oxoglutarate. Isocitrate + NAD+ <=> 2-Oxoglutarate + CO2 + NADH + H+ (R00709, EC 1.1.1.41). Catalysed by isocitrate dehydrogenase (NAD+): EQM06_08345.

## Reaction sequence 3
1) L-Serine => O-Acetyl-L-serine. L-Serine + Acetyl-CoA <=> O-Acetyl-L-serine + CoA (R00586, EC 2.3.1.30). Catalysed by serine O-acetyltransferase: EQM06_09120.
2) O-Acetyl-L-serine + Hydrogen sulfide => L-Cysteine. O-Acetyl-L-serine + Hydrogen sulfide <=> L-Cysteine + Acetate (R00897, EC 2.5.1.47). Catalysed by cysteine synthase: cysK (EQM06_05350), cysK (EQM06_08855).

## Reaction sequence 4
1) Acetyl-CoA <=> Acetyl phosphate. Acetyl-CoA + Orthophosphate <=> CoA + Acetyl phosphate (R00230, EC 2.3.1.8). Catalysed by putative phosphotransacetylase: pduL (EQM06_02120), pduL (EQM06_03520), pduL (EQM06_11360).
2) Acetyl phosphate <=> Acetate. ATP + Acetate <=> ADP + Acetyl phosphate (R00315, EC 2.7.2.1). Catalysed by acetate kinase: EQM06_05960.

## Reaction sequence 5 (genes listed for only part of it)
1) alpha-D-Glucose => alpha-D-Glucose 6-phosphate. Reaction R01786 or R02189 or R09085. No gene is listed for this step.
2) alpha-D-Glucose 6-phosphate <=> D-Fructose 6-phosphate (R13199, EC 5.3.1.9). Catalysed by glucose-6-phosphate isomerase: EQM06_01085.
3) D-Fructose 6-phosphate => D-Fructose 1,6-bisphosphate. ATP + D-Fructose 6-phosphate <=> ADP + D-Fructose 1,6-bisphosphate (R00756, EC 2.7.1.11). Catalysed by 6-phosphofructokinase 1: pfkA (EQM06_08410).
4) D-Fructose 1,6-bisphosphate <=> Glycerone phosphate + D-Glyceraldehyde 3-phosphate (R01068, EC 4.1.2.13). Catalysed by fructose-bisphosphate aldolase, class II: fba (EQM06_09820).
5) Glycerone phosphate <=> D-Glyceraldehyde 3-phosphate. Reaction R01015 (EQM06_08300), as in step 1 of reaction sequence 1.
6) D-Glyceraldehyde 3-phosphate <=> 3-Phospho-D-glyceroyl phosphate. Reaction R01061 (gap), as in step 2 of reaction sequence 1.
7) 3-Phospho-D-glyceroyl phosphate <=> 3-Phospho-D-glycerate. Reaction R01512 (EQM06_08305), as in step 3 of reaction sequence 1.
8) 3-Phospho-D-glycerate <=> 2-Phospho-D-glycerate. Reaction R01518 (EQM06_04095, EQM06_01375), as in step 4 of reaction sequence 1.
9) 2-Phospho-D-glycerate <=> Phosphoenolpyruvate. Reaction R00658 (EQM06_08295), as in step 5 of reaction sequence 1.
10) Phosphoenolpyruvate => Pyruvate. Reaction R00200 (pyk), as in step 6 of reaction sequence 1.

## Reaction sequence 6 (genes listed for only part of it)
1) CO2 + D-Ribulose 1,5-bisphosphate => 3-Phospho-D-glycerate. Reaction R00024. No gene is listed for this step.
2) 3-Phospho-D-glycerate <=> 3-Phospho-D-glyceroyl phosphate. Reaction R01512 (EQM06_08305), as in step 3 of reaction sequence 1.
3) 3-Phospho-D-glyceroyl phosphate <=> D-Glyceraldehyde 3-phosphate. Reaction R01061 (gap), as in step 2 of reaction sequence 1.
4) D-Glyceraldehyde 3-phosphate <=> Glycerone phosphate. Reaction R01015 (EQM06_08300), as in step 1 of reaction sequence 1.
5) D-Glyceraldehyde 3-phosphate + Glycerone phosphate <=> D-Fructose 1,6-bisphosphate. Reaction R01068 (fba), as in step 4 of reaction sequence 5.
6) D-Fructose 1,6-bisphosphate => D-Fructose 6-phosphate. Reaction R00762. No gene is listed for this step.
7) D-Fructose 6-phosphate + D-Glyceraldehyde 3-phosphate <=> D-Erythrose 4-phosphate + D-Xylulose 5-phosphate (R01067, EC 2.2.1.1). Catalysed by transketolase: EQM06_04720, EQM06_04725.
8) D-Erythrose 4-phosphate + Glycerone phosphate => Sedoheptulose 1,7-bisphosphate. Sedoheptulose 1,7-bisphosphate <=> Glycerone phosphate + D-Erythrose 4-phosphate (R01829, EC 4.1.2.13). Catalysed by fructose-bisphosphate aldolase, class II: fba.
9) From the product of step 7: D-Erythrose 4-phosphate + D-Fructose 6-phosphate <=> Sedoheptulose 7-phosphate + D-Glyceraldehyde 3-phosphate. Reaction R08575. No gene is listed for this step.
10) From the product of step 8: Sedoheptulose 1,7-bisphosphate => Sedoheptulose 7-phosphate. Reaction R01845. No gene is listed for this step.
11) Sedoheptulose 7-phosphate + D-Glyceraldehyde 3-phosphate <=> D-Ribose 5-phosphate + D-Xylulose 5-phosphate (R01641, EC 2.2.1.1). Catalysed by transketolase: EQM06_04720, EQM06_04725.
12) D-Ribose 5-phosphate <=> D-Ribulose 5-phosphate (R01056, EC 5.3.1.6). Catalysed by ribose 5-phosphate isomerase B: rpiB (EQM06_01140).
13) From the product of step 11: D-Xylulose 5-phosphate <=> D-Ribulose 5-phosphate. D-Ribulose 5-phosphate <=> D-Xylulose 5-phosphate (R01529, EC 5.1.3.1). Catalysed by ribulose-phosphate 3-epimerase: EQM06_07995.
14) D-Ribulose 5-phosphate => D-Ribulose 1,5-bisphosphate. Reaction R01523. No gene is listed for this step.

## Reaction sequence 7 (genes listed for only part of it)
1) CO2 <=> CO. CO + H2O + 2 Oxidized ferredoxin <=> CO2 + 2 Reduced ferredoxin + 2 H+ (R07157, EC 1.2.7.4). Catalysed by anaerobic carbon-monoxide dehydrogenase catalytic subunit: cooS (EQM06_02755).
2) From the substrate of step 1: CO2 => Formate. Reaction R00134 or R12754. No gene is listed for this step.
3) Formate + Tetrahydrofolate => 10-Formyltetrahydrofolate. Tetrahydrofolate + Formate + ATP <=> ADP + Orthophosphate + 10-Formyltetrahydrofolate (R00943, EC 6.3.4.3). Catalysed by formate--tetrahydrofolate ligase: EQM06_03640.
4) 10-Formyltetrahydrofolate => 5,10-Methenyltetrahydrofolate. 5,10-Methenyltetrahydrofolate + H2O <=> 10-Formyltetrahydrofolate + H+ (R01655, EC 3.5.4.9). Catalysed by methylenetetrahydrofolate dehydrogenase (NADP+) / methenyltetrahydrofolate cyclohydrolase: EQM06_03645; methenyltetrahydrofolate cyclohydrolase: EQM06_00455.
5) 5,10-Methenyltetrahydrofolate => 5,10-Methylenetetrahydrofolate. 5,10-Methylenetetrahydrofolate + NADP+ <=> 5,10-Methenyltetrahydrofolate + NADPH (R01220, EC 1.5.1.5). Catalysed by methylenetetrahydrofolate dehydrogenase (NADP+) / methenyltetrahydrofolate cyclohydrolase: EQM06_03645.
6) 5,10-Methylenetetrahydrofolate => 5-Methyltetrahydrofolate. 5-Methyltetrahydrofolate + NAD+ <=> 5,10-Methylenetetrahydrofolate + NADH + H+ (R07168, EC 1.5.1.54). Catalysed by methylenetetrahydrofolate reductase (NADH): EQM06_03635.
7) CO + 5-Methyltetrahydrofolate => Tetrahydrofolate + Acetyl-CoA. Reaction R02289 then R08433 or R10243. No gene is listed for this step.

## Reaction sequence 8 (genes listed for only part of it)
1) 3-Phospho-D-glycerate => 3-Phosphonooxypyruvate. 3-Phospho-D-glycerate + NAD+ <=> 3-Phosphonooxypyruvate + NADH + H+ (R01513, EC 1.1.1.95). Catalysed by D-3-phosphoglycerate dehydrogenase / 2-oxoglutarate reductase: EQM06_01365.
2) 3-Phosphonooxypyruvate => O-Phospho-L-serine. O-Phospho-L-serine + 2-Oxoglutarate <=> 3-Phosphonooxypyruvate + L-Glutamate (R04173, EC 2.6.1.52). Catalysed by phosphoserine aminotransferase: serC (EQM06_01370).
3) O-Phospho-L-serine => L-Serine. Reaction R00582. No gene is listed for this step.

## Further reactions
  Fumarate <=> (S)-Malate. (S)-Malate <=> Fumarate + H2O (R01082, EC 4.2.1.2). Catalysed by fumarate hydratase, class II: fumC (EQM06_06800).
  4-Hydroxybutyryl-CoA <=> Crotonoyl-CoA. 4-Hydroxybutyryl-CoA <=> Crotonoyl-CoA + H2O (R10782, EC 4.2.1.120). Catalysed by 4-hydroxybutyryl-CoA dehydratase / vinylacetyl-CoA-Delta-isomerase: EQM06_00080, EQM06_05020.
  Crotonoyl-CoA <=> (S)-3-Hydroxybutanoyl-CoA. (S)-3-Hydroxybutanoyl-CoA <=> Crotonoyl-CoA + H2O (R03026, EC 4.2.1.150). Catalysed by short-chain-enoyl-CoA hydratase: EQM06_07125.
  Acetoacetyl-CoA <=> Acetyl-CoA. 2 Acetyl-CoA <=> CoA + Acetoacetyl-CoA (R00238, EC 2.3.1.9). Catalysed by acetyl-CoA C-acetyltransferase: EQM06_00085, EQM06_12075.
  Acetyl-CoA <=> Pyruvate. 2 Reduced ferredoxin + Acetyl-CoA + CO2 + 2 H+ <=> 2 Oxidized ferredoxin + Pyruvate + CoA (R01196, EC 1.2.7.1). Catalysed by pyruvate ferredoxin oxidoreductase alpha subunit: porA (EQM06_07025); pyruvate ferredoxin oxidoreductase beta subunit: EQM06_07020; pyruvate ferredoxin oxidoreductase delta subunit: EQM06_07030; pyruvate ferredoxin oxidoreductase gamma subunit: EQM06_07035; pyruvate-ferredoxin/flavodoxin oxidoreductase: nifJ (EQM06_01975), nifJ (EQM06_05845), nifJ (EQM06_09885).
  Acetyl-CoA <=> Pyruvate. Pyruvate + CoA + Oxidized flavodoxin <=> Acetyl-CoA + CO2 + Reduced flavodoxin (R10866, EC 1.2.8.1). Catalysed by pyruvate-ferredoxin/flavodoxin oxidoreductase: nifJ.
  Pyruvate => Phosphoenolpyruvate. ATP + Pyruvate + Orthophosphate <=> AMP + Phosphoenolpyruvate + Diphosphate (R00206, EC 2.7.9.1). Catalysed by pyruvate, orthophosphate dikinase: EQM06_05400.
  Pyruvate => Oxaloacetate. ATP + Pyruvate + HCO3- <=> ADP + Orthophosphate + Oxaloacetate (R00344, EC 6.4.1.1). Catalysed by pyruvate carboxylase: EQM06_04660.
  Hydrogen peroxide => Oxygen. 2 Hydrogen peroxide <=> Oxygen + 2 H2O (R00009, EC 1.11.1.6). Catalysed by catalase: EQM06_06470.
  Hydroxypyruvate => D-Glycerate. D-Glycerate + NAD+ <=> Hydroxypyruvate + NADH + H+ (R01388, EC 1.1.1.29). Catalysed by glycerate dehydrogenase: EQM06_01345.
  (S)-Malate <=> Pyruvate. (S)-Malate + NAD+ <=> Pyruvate + CO2 + NADH + H+ (R00214, EC 1.1.1.38). Catalysed by malate dehydrogenase (oxaloacetate-decarboxylating): EQM06_06805.
  Propanoyl-CoA => Propenoyl-CoA. Electron-transferring flavoprotein + Propanoyl-CoA <=> Reduced electron-transferring flavoprotein + Propenoyl-CoA (R04432, EC 1.3.8.1). Catalysed by butyryl-CoA dehydrogenase: EQM06_07260.
  Trimethylamine => 2-(Methylthio)ethanesulfonate. Trimethylamine + Coenzyme M <=> 2-(Methylthio)ethanesulfonate + Dimethylamine (R09124, EC 2.1.1.250). Catalysed by trimethylamine---corrinoid protein Co-methyltransferase: EQM06_09315; trimethylamine corrinoid protein: EQM06_09300, EQM06_09320.
  Oxaloacetate => Phosphoenolpyruvate. ATP + Oxaloacetate <=> ADP + Phosphoenolpyruvate + CO2 (R00341, EC 4.1.1.49). Catalysed by phosphoenolpyruvate carboxykinase (ATP): EQM06_12430.
  D-Ribose 5-phosphate <=> 5-Phospho-alpha-D-ribose 1-diphosphate. ATP + D-Ribose 5-phosphate <=> AMP + 5-Phospho-alpha-D-ribose 1-diphosphate (R01049, EC 2.7.6.1). Catalysed by ribose-phosphate pyrophosphokinase: EQM06_04320.
  (Z)-But-2-ene-1,2,3-tricarboxylate <=> (2S,3R)-3-Hydroxybutane-1,2,3-tricarboxylate. (2S,3R)-3-Hydroxybutane-1,2,3-tricarboxylate <=> (Z)-But-2-ene-1,2,3-tricarboxylate + H2O (R04425, EC 4.2.1.99). Catalysed by aconitate hydratase A / 2-methylisocitrate dehydratase: EQM06_08340.
  Succinate semialdehyde <=> 4-Hydroxybutanoic acid. 4-Hydroxybutanoic acid + NAD+ <=> Succinate semialdehyde + NADH + H+ (R01644, EC 1.1.1.61). Catalysed by 4-hydroxybutyrate dehydrogenase: EQM06_05015.
  4-Hydroxybutanoic acid <=> 4-Hydroxybutyryl-CoA. 4-Hydroxybutanoic acid + Acetyl-CoA <=> 4-Hydroxybutyryl-CoA + Acetate (R05336, EC 2.8.3.-). Catalysed by 4-hydroxybutyrate CoA-transferase: EQM06_05010, EQM06_07585.
  Butanoyl-CoA => Crotonoyl-CoA. Butanoyl-CoA + FAD <=> FADH2 + Crotonoyl-CoA (R01175, EC 1.3.8.1). Catalysed by butyryl-CoA dehydrogenase: EQM06_07260.
  (S)-3-Hydroxybutanoyl-CoA <=> Acetoacetyl-CoA. (S)-3-Hydroxybutanoyl-CoA + NADP+ <=> Acetoacetyl-CoA + NADPH + H+ (R01976, EC 1.1.1.157). Catalysed by 3-hydroxybutyryl-CoA dehydrogenase: EQM06_00125, EQM06_01090, EQM06_05185, EQM06_10710.
  alpha-D-Glucose 6-phosphate <=> beta-D-Fructose 6-phosphate (R02740, EC 5.3.1.9). Catalysed by glucose-6-phosphate isomerase: EQM06_01085.
  L-Serine => Ammonia + Pyruvate. L-Serine <=> Pyruvate + Ammonia (R00220, EC 4.3.1.17, 4.3.1.19). Catalysed by L-serine dehydratase: sdaAA (EQM06_11940), sdaAB (EQM06_11945); threonine dehydratase: EQM06_00435.
  Ammonia => Carbamoyl phosphate. ATP + Ammonia + HCO3- <=> ADP + Carbamoyl phosphate + H2O (R00150, EC 2.7.2.2). Catalysed by carbamate kinase: arcC (EQM06_05060).
  Formate => CO2. Formate + NAD+ <=> H+ + CO2 + NADH (R00519, EC 1.17.1.9). Catalysed by formate dehydrogenase major subunit: EQM06_07165.

Name of this pathway: Carbon metabolism - Aminipila luticellarii
KEGG pathway amij01200
Class: Pathway map

Carbon metabolism is the most basic aspect of life. This map presents an overall view of central carbon metabolism, where the number of carbons is shown for each compound denoted by a circle, excluding a cofactor (CoA, CoM, THF, or THMPT) that is replaced by an asterisk. The map contains carbon utilization pathways of glycolysis (map00010), pentose phosphate pathway (map00030), and citrate cycle (map00020), and six known carbon fixation pathways (map00710 and map00720) as well as some pathways of methane metabolism (map00680). The six carbon fixation pathways are: (1) reductive pentose phosphate cycle (Calvin cycle) in plants and cyanobacteria that perform oxygenic photosynthesis, (2) reductive citrate cycle in photosynthetic green sulfur bacteria and some chemolithoautotrophs, (3) 3-hydroxypropionate bi-cycle in photosynthetic green nonsulfur bacteria, two variants of 4-hydroxybutyrate pathways in Crenarchaeota called (4) hydroxypropionate-hydroxybutyrate cycle and (5) dicarboxylate-hydroxybutyrate cycle, and (6) reductive acetyl-CoA pathway in methanogenic bacteria.

## Modules complete in this genome
  Cysteine biosynthesis, serine => cysteine (M00021)
  Citrate cycle, first carbon oxidation, oxaloacetate => 2-oxoglutarate (M00010)
  Glycolysis, core module involving three-carbon compounds (M00002)
  PRPP biosynthesis, ribose-5P => PRPP (M00005)
  Phosphate acetyltransferase-acetate kinase pathway, acetyl-CoA => acetate (M00579)
  Pyruvate oxidation, pyruvate => acetyl-CoA (M00307)
